Terpenoid backbone biosynthesis in Gardnerella vaginalis
Subsystem of 2702.446 (emmamglass/bacterialvaginosis_interactions), a genome-scale metabolic model of Gardnerella vaginalis. It holds 9 reactions and 6 genes.
The model file names no subsystems; reactions are grouped by the subsystem or pathway that their identifiers have in BiGG, VMH, KEGG or MetaCyc, so a group may be only a fragment of its pathway.
The model names genes by KEGG entries, such as tfr:BR63_04245. These are probably homologs, not this organism's own genes.

1. (E)-4-hydroxy-3-methylbut-2-en-1-yl diphosphate reductase (rxn26481_c), EC 1.17.1.2
   1-Hydroxy-2-methyl-2-butenyl 4-diphosphate + NADH + H+ -> H2O + NAD + DMAPP  (cytosol)
   Genes: tfr:BR63_04245

2. Isopentenylpyrophosphate Isomerase (rxn19936_c), EC 5.3.3.2
   Isopentenyldiphosphate <-> DMAPP  (cytosol)
   Genes: gva:HMPREF0424_0314

3. (2E,6E)-farnesyl diphosphate synthetase (rxn38135_c), EC 2.5.1.1
   Isopentenyldiphosphate + DMAPP -> PPi + H+ + Geranyldiphosphate  (cytosol)
   Genes: gva:HMPREF0424_0690

4. (2E,6E)-farnesyl diphosphate synthase (rxn38104_c), EC 2.5.1.10
   Geranyldiphosphate + Isopentenyldiphosphate -> Farnesyldiphosphate + PPi + H+  (cytosol)
   Genes: gva:HMPREF0424_0690

5. Trans,Trans-Farnesyl-Diphosphate:Isopentenyl-Diphosphate Farnesyltranstransferase (rxn38099_c), EC 2.5.1.29
   Isopentenyldiphosphate + Farnesyldiphosphate -> Geranylgeranyl diphosphate + PPi + H+  (cytosol)
   Genes: gva:HMPREF0424_0690

6. (E)-4-hydroxy-3-methylbut-2-en-1-yl diphosphate reductase (rxn19956_c), EC 1.17.1.2
   NADPH + H+ + 1-Hydroxy-2-methyl-2-butenyl 4-diphosphate -> H2O + NADP + Isopentenyldiphosphate  (cytosol)
   Genes: tfr:BR63_04245

7. Di-Trans,Poly-Cis-Decaprenyl-Diphosphate:Isopentenyl-Diphosphate (rxn32376_c), EC 2.5.1.31
   trans,trans,cis-Geranylgeranyl diphosphate + 7 Isopentenyldiphosphate -> 7 PPi + 7 H+ + Bactoprenyl diphosphate  (cytosol)
   Genes: gva:HMPREF0424_0451

8. Atp:(R)-5-Diphosphomevalonate Carboxy-Lyase (Adding Atp; Isopentenyl-Diphosphate-Forming) (rxn00829_c), EC 4.1.1.33
   5-diphosphomevalonate + ATP -> Isopentenyldiphosphate + ADP + Phosphate + CO2  (cytosol)
   Genes: gva:HMPREF0424_0313

9. Hydroxymethylglutaryl-Coa Reductase (rxn37685_c), EC 1.1.1.88
   Mevalonic acid + 2 NAD + CoA <-> 2 NADH + 2 H+ + HMG-CoA  (cytosol)
   Genes: gva:HMPREF0424_0360